Pathway: Biosynthesis of amino acids - Mannheimia haemolytica M42548
KEGG pathway mhx01230
Organism: Mannheimia haemolytica M42548 (Prokaryotes > Bacteria > other Gammaproteobacteria > Mannheimia)
Derived from the reference map by orthology, which does not show that the pathway is active here.
Class: Pathway map

Valine/isoleucine biosynthesis, pyruvate => valine / 2-oxobutanoate => isoleucine (module M00019, complete in this genome):
1) Pyruvate => (S)-2-Acetolactate. (S)-2-Acetolactate + CO2 <=> 2 Pyruvate (R00226, EC 2.2.1.6). Catalysed by acetolactate synthase I/II/III large subunit: ilvG (MHH_c11090), ilvI (MHH_c20530); acetolactate synthase I/III small subunit: ilvH (MHH_c20540); acetolactate synthase II small subunit: ilvM (MHH_c11080).
2) (S)-2-Acetolactate <=> 3-Hydroxy-3-methyl-2-oxobutanoic acid (R05071, EC 1.1.1.86). Catalysed by ketol-acid reductoisomerase: ilvC (MHH_c09300).
3) 3-Hydroxy-3-methyl-2-oxobutanoic acid => (R)-2,3-Dihydroxy-3-methylbutanoate. (R)-2,3-Dihydroxy-3-methylbutanoate + NADP+ <=> 3-Hydroxy-3-methyl-2-oxobutanoic acid + NADPH + H+ (R04440, EC 1.1.1.86). Catalysed by ketol-acid reductoisomerase: ilvC.
  Alternative to steps 2-3: (S)-2-Acetolactate => (R)-2,3-Dihydroxy-3-methylbutanoate. (R)-2,3-Dihydroxy-3-methylbutanoate + NADP+ <=> (S)-2-Acetolactate + NADPH + H+ (R04439, EC 1.1.1.86). Catalysed by ketol-acid reductoisomerase: ilvC.
4) (R)-2,3-Dihydroxy-3-methylbutanoate => 3-Methyl-2-oxobutanoic acid. (R)-2,3-Dihydroxy-3-methylbutanoate <=> 3-Methyl-2-oxobutanoic acid + H2O (R04441, EC 4.2.1.9). Catalysed by dihydroxy-acid dehydratase: ilvD (MHH_c13530).
5) 3-Methyl-2-oxobutanoic acid <=> L-Valine. L-Valine + 2-Oxoglutarate <=> 3-Methyl-2-oxobutanoic acid + L-Glutamate (R01214, EC 2.6.1.42). Catalysed by branched-chain amino acid aminotransferase: ilvE (MHH_c27380).
6) New starting compound: 2-Oxobutanoate => (S)-2-Aceto-2-hydroxybutanoate. Pyruvate + 2-Oxobutanoate <=> (S)-2-Aceto-2-hydroxybutanoate + CO2 (R08648, EC 2.2.1.6). Catalysed by acetolactate synthase I/II/III large subunit: ilvG, ilvI; acetolactate synthase I/III small subunit: ilvH; acetolactate synthase II small subunit: ilvM.
7) (S)-2-Aceto-2-hydroxybutanoate <=> (R)-3-Hydroxy-3-methyl-2-oxopentanoate (R05069, EC 1.1.1.86). Catalysed by ketol-acid reductoisomerase: ilvC.
8) (R)-3-Hydroxy-3-methyl-2-oxopentanoate => (R)-2,3-Dihydroxy-3-methylpentanoate. (R)-2,3-Dihydroxy-3-methylpentanoate + NADP+ <=> (R)-3-Hydroxy-3-methyl-2-oxopentanoate + NADPH + H+ (R05068, EC 1.1.1.86). Catalysed by ketol-acid reductoisomerase: ilvC.
9) (R)-2,3-Dihydroxy-3-methylpentanoate => (S)-3-Methyl-2-oxopentanoic acid. (R)-2,3-Dihydroxy-3-methylpentanoate <=> (S)-3-Methyl-2-oxopentanoic acid + H2O (R05070, EC 4.2.1.9). Catalysed by dihydroxy-acid dehydratase: ilvD.
10) (S)-3-Methyl-2-oxopentanoic acid <=> L-Isoleucine. L-Isoleucine + 2-Oxoglutarate <=> (S)-3-Methyl-2-oxopentanoic acid + L-Glutamate (R02199, EC 2.6.1.42). Catalysed by branched-chain amino acid aminotransferase: ilvE.

Lysine biosynthesis, succinyl-DAP pathway, aspartate => lysine (module M00016, complete in this genome):
1) L-Aspartate => 4-Phospho-L-aspartate. ATP + L-Aspartate <=> ADP + 4-Phospho-L-aspartate (R00480, EC 2.7.2.4). Catalysed by aspartate kinase: lysC (MHH_c19740); bifunctional aspartokinase / homoserine dehydrogenase 1: thrA (MHH_c26940).
2) 4-Phospho-L-aspartate => L-Aspartate 4-semialdehyde. L-Aspartate 4-semialdehyde + Orthophosphate + NADP+ <=> 4-Phospho-L-aspartate + NADPH + H+ (R02291, EC 1.2.1.11). Catalysed by aspartate-semialdehyde dehydrogenase: asd (MHH_c16370).
3) L-Aspartate 4-semialdehyde => (2S,4S)-4-Hydroxy-2,3,4,5-tetrahydrodipicolinate. L-Aspartate 4-semialdehyde + Pyruvate <=> (2S,4S)-4-Hydroxy-2,3,4,5-tetrahydrodipicolinate + H2O (R10147, EC 4.3.3.7). Catalysed by 4-hydroxy-tetrahydrodipicolinate synthase: dapA (MHH_c13710).
4) (2S,4S)-4-Hydroxy-2,3,4,5-tetrahydrodipicolinate => 2,3,4,5-Tetrahydrodipicolinate. 2,3,4,5-Tetrahydrodipicolinate + NAD+ + H2O <=> (2S,4S)-4-Hydroxy-2,3,4,5-tetrahydrodipicolinate + NADH + H+ (R04198, EC 1.17.1.8). Catalysed by 4-hydroxy-tetrahydrodipicolinate reductase: dapB (MHH_c20340). Alternatively: 2,3,4,5-Tetrahydrodipicolinate + NADP+ + H2O <=> (2S,4S)-4-Hydroxy-2,3,4,5-tetrahydrodipicolinate + NADPH + H+ (R04199, EC 1.17.1.8). Catalysed by 4-hydroxy-tetrahydrodipicolinate reductase: dapB.
5) 2,3,4,5-Tetrahydrodipicolinate => N-Succinyl-2-L-amino-6-oxoheptanedioate. Succinyl-CoA + 2,3,4,5-Tetrahydrodipicolinate + H2O <=> CoA + N-Succinyl-2-L-amino-6-oxoheptanedioate (R04365, EC 2.3.1.117). Catalysed by 2,3,4,5-tetrahydropyridine-2,6-dicarboxylate N-succinyltransferase: dapD (MHH_c08100).
6) N-Succinyl-2-L-amino-6-oxoheptanedioate => N-Succinyl-LL-2,6-diaminoheptanedioate. N-Succinyl-LL-2,6-diaminoheptanedioate + 2-Oxoglutarate <=> N-Succinyl-2-L-amino-6-oxoheptanedioate + L-Glutamate (R04475, EC 2.6.1.17). Catalysed by acetylornithine/N-succinyldiaminopimelate aminotransferase: argD2 (MHH_c26470).
7) N-Succinyl-LL-2,6-diaminoheptanedioate => LL-2,6-Diaminoheptanedioate. N-Succinyl-LL-2,6-diaminoheptanedioate + H2O <=> Succinate + LL-2,6-Diaminoheptanedioate (R02734, EC 3.5.1.18). Catalysed by succinyl-diaminopimelate desuccinylase: dapE (MHH_c02520).
8) LL-2,6-Diaminoheptanedioate <=> meso-2,6-Diaminoheptanedioate (R02735, EC 5.1.1.7). Catalysed by diaminopimelate epimerase: dapF (MHH_c06770).
9) meso-2,6-Diaminoheptanedioate => L-Lysine. meso-2,6-Diaminoheptanedioate <=> L-Lysine + CO2 (R00451, EC 4.1.1.20). Catalysed by diaminopimelate decarboxylase: lysA (MHH_c04440).

Methionine biosynthesis, aspartate => homoserine => methionine (module M00017, complete in this genome):
1) L-Aspartate => 4-Phospho-L-aspartate. Reaction R00480 (lysC, thrA), as in step 1 of module M00016.
2) 4-Phospho-L-aspartate => L-Aspartate 4-semialdehyde. Reaction R02291 (asd), as in step 2 of module M00016.
3) L-Aspartate 4-semialdehyde => L-Homoserine. L-Homoserine + NAD+ <=> L-Aspartate 4-semialdehyde + NADH + H+ (R01773, EC 1.1.1.3). Catalysed by bifunctional aspartokinase / homoserine dehydrogenase 1: thrA. Alternatively: L-Homoserine + NADP+ <=> L-Aspartate 4-semialdehyde + NADPH + H+ (R01775, EC 1.1.1.3). Catalysed by bifunctional aspartokinase / homoserine dehydrogenase 1: thrA.
4) L-Homoserine => O-Succinyl-L-homoserine. Succinyl-CoA + L-Homoserine <=> CoA + O-Succinyl-L-homoserine (R01777, EC 2.3.1.46). Catalysed by homoserine O-acetyltransferase/O-succinyltransferase: metX (MHH_c17150).
5) O-Succinyl-L-homoserine => L-Cystathionine. O-Succinyl-L-homoserine + L-Cysteine <=> L-Cystathionine + Succinate (R03260, EC 2.5.1.48). Catalysed by cystathionine gamma-synthase: metB (MHH_c20350).
6) From the product of step 3: L-Homoserine => O-Phospho-L-homoserine. ATP + L-Homoserine <=> ADP + O-Phospho-L-homoserine (R01771, EC 2.7.1.39). Catalysed by homoserine kinase: thrB (MHH_c26950).
7) O-Phospho-L-homoserine => L-Cystathionine. Reaction R13363. No gene is listed for this step.
8) L-Cystathionine => L-Homocysteine. L-Cystathionine + H2O <=> L-Homocysteine + Ammonia + Pyruvate (R01286, EC 4.4.1.13). Catalysed by cysteine-S-conjugate beta-lyase: metC (MHH_c14010).
9) L-Homocysteine => L-Methionine. 5-Methyltetrahydrofolate + L-Homocysteine <=> Tetrahydrofolate + L-Methionine (R00946, EC 2.1.1.13). Catalysed by 5-methyltetrahydrofolate--homocysteine methyltransferase: metH1 (MHH_c12100). Alternatively: 5-Methyltetrahydropteroyltri-L-glutamate + L-Homocysteine <=> Tetrahydropteroyltri-L-glutamate + L-Methionine (R04405, EC 2.1.1.14). Catalysed by 5-methyltetrahydropteroyltriglutamate--homocysteine methyltransferase: metE (MHH_c28370).

Histidine biosynthesis, PRPP => histidine (module M00026, complete in this genome):
1) 5-Phospho-alpha-D-ribose 1-diphosphate => 1-(5-Phospho-D-ribosyl)-ATP. 1-(5-Phospho-D-ribosyl)-ATP + Diphosphate <=> ATP + 5-Phospho-alpha-D-ribose 1-diphosphate (R01071, EC 2.4.2.17). Catalysed by ATP phosphoribosyltransferase: hisG (MHH_c09320).
2) 1-(5-Phospho-D-ribosyl)-ATP => Phosphoribosyl-AMP. 1-(5-Phospho-D-ribosyl)-ATP + H2O <=> Phosphoribosyl-AMP + Diphosphate (R04035, EC 3.6.1.31). Catalysed by phosphoribosyl-AMP cyclohydrolase / phosphoribosyl-ATP pyrophosphohydrolase: hisI (MHH_c01200).
3) Phosphoribosyl-AMP => 5-(5-Phospho-D-ribosylaminoformimino)-1-(5-phosphoribosyl)-imidazole-4-carboxamide. Phosphoribosyl-AMP + H2O <=> 5-(5-Phospho-D-ribosylaminoformimino)-1-(5-phosphoribosyl)-imidazole-4-carboxamide (R04037, EC 3.5.4.19). Catalysed by phosphoribosyl-AMP cyclohydrolase / phosphoribosyl-ATP pyrophosphohydrolase: hisI.
4) 5-(5-Phospho-D-ribosylaminoformimino)-1-(5-phosphoribosyl)-imidazole-4-carboxamide <=> N-(5'-Phospho-D-1'-ribulosylformimino)-5-amino-1-(5''-phospho-D-ribosyl)-4-imidazolecarboxamide (R04640, EC 5.3.1.16). Catalysed by phosphoribosylformimino-5-aminoimidazole carboxamide ribotide isomerase: hisA (MHH_c01230).
5) N-(5'-Phospho-D-1'-ribulosylformimino)-5-amino-1-(5''-phospho-D-ribosyl)-4-imidazolecarboxamide => D-erythro-1-(Imidazol-4-yl)glycerol 3-phosphate. N-(5'-Phospho-D-1'-ribulosylformimino)-5-amino-1-(5''-phospho-D-ribosyl)-4-imidazolecarboxamide + L-Glutamine <=> D-erythro-1-(Imidazol-4-yl)glycerol 3-phosphate + 1-(5'-Phosphoribosyl)-5-amino-4-imidazolecarboxamide + L-Glutamate (R04558, EC 4.3.2.10). Catalysed by imidazole glycerol-phosphate synthase subunit HisF: hisF (MHH_c01220); imidazole glycerol-phosphate synthase subunit HisH: hisH (MHH_c01250).
6) D-erythro-1-(Imidazol-4-yl)glycerol 3-phosphate => 3-(Imidazol-4-yl)-2-oxopropyl phosphate. D-erythro-1-(Imidazol-4-yl)glycerol 3-phosphate <=> 3-(Imidazol-4-yl)-2-oxopropyl phosphate + H2O (R03457, EC 4.2.1.19). Catalysed by imidazoleglycerol-phosphate dehydratase / histidinol-phosphatase: hisB (MHH_c01280).
7) 3-(Imidazol-4-yl)-2-oxopropyl phosphate => L-Histidinol phosphate. L-Histidinol phosphate + 2-Oxoglutarate <=> 3-(Imidazol-4-yl)-2-oxopropyl phosphate + L-Glutamate (R03243, EC 2.6.1.9). Catalysed by histidinol-phosphate aminotransferase: hisC1 (MHH_c01290), hisC2 (MHH_c21920).
8) L-Histidinol phosphate => L-Histidinol. L-Histidinol phosphate + H2O <=> L-Histidinol + Orthophosphate (R03013, EC 3.1.3.15). Catalysed by imidazoleglycerol-phosphate dehydratase / histidinol-phosphatase: hisB.
9) L-Histidinol => L-Histidinal. L-Histidinol + NAD+ <=> L-Histidinal + NADH + H+ (R03012, EC 1.1.1.23). Catalysed by histidinol dehydrogenase: hisD (MHH_c09330).
10) L-Histidinal => L-Histidine. L-Histidinal + H2O + NAD+ <=> L-Histidine + NADH + H+ (R01163, EC 1.1.1.23). Catalysed by histidinol dehydrogenase: hisD.

Shikimate pathway, phosphoenolpyruvate + erythrose-4P => chorismate (module M00022, complete in this genome):
1) Phosphoenolpyruvate + D-Erythrose 4-phosphate => 2-Dehydro-3-deoxy-D-arabino-heptonate 7-phosphate. Phosphoenolpyruvate + D-Erythrose 4-phosphate + H2O <=> 2-Dehydro-3-deoxy-D-arabino-heptonate 7-phosphate + Orthophosphate (R01826, EC 2.5.1.54). Catalysed by 3-deoxy-7-phosphoheptulonate synthase: aroG (MHH_c20720), aroF (MHH_c27450).
2) 2-Dehydro-3-deoxy-D-arabino-heptonate 7-phosphate => 3-Dehydroquinate. 2-Dehydro-3-deoxy-D-arabino-heptonate 7-phosphate <=> 3-Dehydroquinate + Orthophosphate (R03083, EC 4.2.3.4). Catalysed by 3-dehydroquinate synthase: aroB (MHH_c27140).
3) 3-Dehydroquinate => 3-Dehydroshikimate. 3-Dehydroquinate <=> 3-Dehydroshikimate + H2O (R03084, EC 4.2.1.10). Catalysed by 3-dehydroquinate dehydratase II: aroQ (MHH_c08080).
4) 3-Dehydroshikimate => Shikimate. Shikimate + NADP+ <=> 3-Dehydroshikimate + NADPH + H+ (R02413, EC 1.1.1.25). Catalysed by shikimate dehydrogenase: aroE (MHH_c28680).
5) Shikimate => Shikimate 3-phosphate. ATP + Shikimate <=> ADP + Shikimate 3-phosphate (R02412, EC 2.7.1.71). Catalysed by shikimate kinase: aroK (MHH_c27150).
6) Shikimate 3-phosphate => 5-O-(1-Carboxyvinyl)-3-phosphoshikimate. Phosphoenolpyruvate + Shikimate 3-phosphate <=> Orthophosphate + 5-O-(1-Carboxyvinyl)-3-phosphoshikimate (R03460, EC 2.5.1.19). Catalysed by 3-phosphoshikimate 1-carboxyvinyltransferase: aroA (MHH_c21910).
7) 5-O-(1-Carboxyvinyl)-3-phosphoshikimate => Chorismate. 5-O-(1-Carboxyvinyl)-3-phosphoshikimate <=> Chorismate + Orthophosphate (R01714, EC 4.2.3.5). Catalysed by chorismate synthase: aroC (MHH_c23650).

Glycolysis, core module involving three-carbon compounds (module M00002, complete in this genome):
1) Glycerone phosphate <=> D-Glyceraldehyde 3-phosphate. D-Glyceraldehyde 3-phosphate <=> Glycerone phosphate (R01015, EC 5.3.1.1). Catalysed by triosephosphate isomerase (TIM): tpiA (MHH_c01800).
2) D-Glyceraldehyde 3-phosphate <=> 3-Phospho-D-glyceroyl phosphate. D-Glyceraldehyde 3-phosphate + Orthophosphate + NAD+ <=> 3-Phospho-D-glyceroyl phosphate + NADH + H+ (R01061, EC 1.2.1.12). Catalysed by glyceraldehyde 3-phosphate dehydrogenase (phosphorylating): gapA (MHH_c18510).
3) 3-Phospho-D-glyceroyl phosphate <=> 3-Phospho-D-glycerate. ATP + 3-Phospho-D-glycerate <=> ADP + 3-Phospho-D-glyceroyl phosphate (R01512, EC 2.7.2.3). Catalysed by phosphoglycerate kinase: pgk (MHH_c27110).
4) 3-Phospho-D-glycerate <=> 2-Phospho-D-glycerate. 2-Phospho-D-glycerate <=> 3-Phospho-D-glycerate (R01518, EC 5.4.2.11). Catalysed by 2,3-bisphosphoglycerate-dependent phosphoglycerate mutase: gpmA (MHH_c23920).
5) 2-Phospho-D-glycerate <=> Phosphoenolpyruvate. 2-Phospho-D-glycerate <=> Phosphoenolpyruvate + H2O (R00658, EC 4.2.1.11). Catalysed by enolase 1/2/3: eno (MHH_c13380).
6) Phosphoenolpyruvate => Pyruvate. ATP + Pyruvate <=> ADP + Phosphoenolpyruvate (R00200, EC 2.7.1.40). Catalysed by pyruvate kinase: pykA (MHH_c27470).

Ornithine biosynthesis, glutamate => ornithine (module M00028, complete in this genome):
1) L-Glutamate => N-Acetyl-L-glutamate. Acetyl-CoA + L-Glutamate <=> CoA + N-Acetyl-L-glutamate (R00259, EC 2.3.1.1). Catalysed by amino-acid N-acetyltransferase: argA (MHH_c20580).
2) N-Acetyl-L-glutamate => N-Acetyl-L-glutamate 5-phosphate. ATP + N-Acetyl-L-glutamate <=> ADP + N-Acetyl-L-glutamate 5-phosphate (R02649, EC 2.7.2.8). Catalysed by acetylglutamate kinase: argB (MHH_c26480).
3) N-Acetyl-L-glutamate 5-phosphate => N-Acetyl-L-glutamate 5-semialdehyde. N-Acetyl-L-glutamate 5-semialdehyde + Orthophosphate + NADP+ <=> N-Acetyl-L-glutamate 5-phosphate + NADPH + H+ (R03443, EC 1.2.1.38). Catalysed by N-acetyl-gamma-glutamyl-phosphate reductase: argC (MHH_c26490).
4) N-Acetyl-L-glutamate 5-semialdehyde => N-Acetylornithine. N-Acetylornithine + 2-Oxoglutarate <=> N-Acetyl-L-glutamate 5-semialdehyde + L-Glutamate (R02283, EC 2.6.1.11). Catalysed by acetylornithine/N-succinyldiaminopimelate aminotransferase: argD2.
5) N-Acetylornithine => L-Ornithine. N-Acetylornithine + H2O <=> Acetate + L-Ornithine (R00669, EC 3.5.1.16). Catalysed by acetylornithine deacetylase: argE (MHH_c00430).

Pentose phosphate pathway, non-oxidative phase, fructose-6P => ribose-5P (module M00007, complete in this genome):
1) D-Fructose 6-phosphate + D-Glyceraldehyde 3-phosphate <=> D-Erythrose 4-phosphate + D-Xylulose 5-phosphate (R01067, EC 2.2.1.1). Catalysed by transketolase: tktB (MHH_c14060).
2) D-Erythrose 4-phosphate + D-Fructose 6-phosphate <=> Sedoheptulose 7-phosphate + D-Glyceraldehyde 3-phosphate. Sedoheptulose 7-phosphate + D-Glyceraldehyde 3-phosphate <=> D-Erythrose 4-phosphate + D-Fructose 6-phosphate (R08575, EC 2.2.1.2). Catalysed by transaldolase: talB (MHH_c03070).
3) Sedoheptulose 7-phosphate + D-Glyceraldehyde 3-phosphate <=> D-Ribose 5-phosphate + D-Xylulose 5-phosphate (R01641, EC 2.2.1.1). Catalysed by transketolase: tktB.
4) D-Xylulose 5-phosphate <=> D-Ribulose 5-phosphate. D-Ribulose 5-phosphate <=> D-Xylulose 5-phosphate (R01529, EC 5.1.3.1). Catalysed by ribulose-phosphate 3-epimerase: rpe (MHH_c01900).
5) D-Ribulose 5-phosphate <=> D-Ribose 5-phosphate. D-Ribose 5-phosphate <=> D-Ribulose 5-phosphate (R01056, EC 5.3.1.6). Catalysed by ribose 5-phosphate isomerase A: rpiA (MHH_c09970).

Serine biosynthesis, glycerate-3P => serine (module M00020, complete in this genome):
1) 3-Phospho-D-glycerate <=> 3-Phosphonooxypyruvate. 3-Phospho-D-glycerate + NAD+ <=> 3-Phosphonooxypyruvate + NADH + H+ (R01513, EC 1.1.1.95). Catalysed by D-3-phosphoglycerate dehydrogenase / 2-oxoglutarate reductase: serA (MHH_c09980).
2) 3-Phosphonooxypyruvate <=> O-Phospho-L-serine. O-Phospho-L-serine + 2-Oxoglutarate <=> 3-Phosphonooxypyruvate + L-Glutamate (R04173, EC 2.6.1.52). Catalysed by phosphoserine aminotransferase: serC (MHH_c21870).
3) O-Phospho-L-serine => L-Serine. O-Phospho-L-serine + H2O <=> L-Serine + Orthophosphate (R00582, EC 3.1.3.3). Catalysed by phosphoserine phosphatase: serB (MHH_c28800).

Citrate cycle, first carbon oxidation, oxaloacetate => 2-oxoglutarate (module M00010, complete in this genome):
1) Oxaloacetate + Acetyl-CoA => Citrate. Citrate + CoA <=> Acetyl-CoA + H2O + Oxaloacetate (R00351, EC 2.3.3.1). Catalysed by citrate synthase: gltA (MHH_c20240).
2) Citrate => Isocitrate. Citrate <=> cis-Aconitate + H2O (R01325, EC 4.2.1.3). Catalysed by aconitate hydratase 2 / 2-methylisocitrate dehydratase: acnB (MHH_c20260). Then: Isocitrate <=> cis-Aconitate + H2O (R01900, EC 4.2.1.3). Catalysed by aconitate hydratase 2 / 2-methylisocitrate dehydratase: acnB. Alternatively: Citrate <=> Isocitrate (R01324, EC 4.2.1.3). Catalysed by aconitate hydratase 2 / 2-methylisocitrate dehydratase: acnB.
3) Isocitrate => 2-Oxoglutarate. Isocitrate + NADP+ <=> Oxalosuccinate + NADPH + H+ (R01899, EC 1.1.1.42). Catalysed by isocitrate dehydrogenase: icd (MHH_c20250). Then: Oxalosuccinate <=> 2-Oxoglutarate + CO2 (R00268, EC 1.1.1.42). Catalysed by isocitrate dehydrogenase: icd. Alternatively: Isocitrate + NADP+ <=> 2-Oxoglutarate + CO2 + NADPH + H+ (R00267, EC 1.1.1.42). Catalysed by isocitrate dehydrogenase: icd.

Proline biosynthesis, glutamate => proline (module M00015, complete in this genome):
1) L-Glutamate => L-Glutamyl 5-phosphate. ATP + L-Glutamate <=> ADP + L-Glutamyl 5-phosphate (R00239, EC 2.7.2.11). Catalysed by glutamate 5-kinase: proB1 (MHH_c15220).
2) L-Glutamyl 5-phosphate => L-Glutamate 5-semialdehyde. L-Glutamate 5-semialdehyde + Orthophosphate + NADP+ <=> L-Glutamyl 5-phosphate + NADPH + H+ (R03313, EC 1.2.1.41). Catalysed by glutamate-5-semialdehyde dehydrogenase: proA (MHH_c02350).
3) L-Glutamate 5-semialdehyde => (S)-1-Pyrroline-5-carboxylate. L-Glutamate 5-semialdehyde <=> (S)-1-Pyrroline-5-carboxylate + H2O (R03314). Non-enzymatic.
4) (S)-1-Pyrroline-5-carboxylate => L-Proline. L-Proline + NADP+ <=> (S)-1-Pyrroline-5-carboxylate + NADPH + H+ (R01251, EC 1.5.1.2). Catalysed by pyrroline-5-carboxylate reductase: proC (MHH_c00390).

Arginine biosynthesis, ornithine => arginine (module M00844, complete in this genome):
1) Carbamoyl phosphate + L-Ornithine => L-Citrulline. Carbamoyl phosphate + L-Ornithine <=> Orthophosphate + L-Citrulline (R01398, EC 2.1.3.3). Catalysed by ornithine carbamoyltransferase: argF (MHH_c02150).
2) L-Citrulline + L-Aspartate => N-(L-Arginino)succinate. ATP + L-Citrulline + L-Aspartate <=> AMP + Diphosphate + N-(L-Arginino)succinate (R01954, EC 6.3.4.5). Catalysed by argininosuccinate synthase: argG (MHH_c23370).
3) N-(L-Arginino)succinate => L-Arginine + Fumarate. N-(L-Arginino)succinate <=> Fumarate + L-Arginine (R01086, EC 4.3.2.1). Catalysed by argininosuccinate lyase: argH (MHH_c00070).

Cysteine biosynthesis, serine => cysteine (module M00021, complete in this genome):
1) L-Serine => O-Acetyl-L-serine. L-Serine + Acetyl-CoA <=> O-Acetyl-L-serine + CoA (R00586, EC 2.3.1.30). Catalysed by serine O-acetyltransferase: cysE (MHH_c01530).
2) O-Acetyl-L-serine + Hydrogen sulfide => L-Cysteine. O-Acetyl-L-serine + Hydrogen sulfide <=> L-Cysteine + Acetate (R00897, EC 2.5.1.47). Catalysed by cysteine synthase: cysK (MHH_c26340).

Tryptophan biosynthesis, chorismate => tryptophan (module M00023, partly present):
1) Chorismate => Anthranilate. Chorismate + Ammonia <=> Anthranilate + Pyruvate + H2O (R00985, EC 4.1.3.27). Catalysed by anthranilate synthase component I: trpE (MHH_c12360); anthranilate synthase component II: pabA1 (MHH_c12350). Alternatively: Chorismate + L-Glutamine <=> Anthranilate + Pyruvate + L-Glutamate (R00986, EC 4.1.3.27). Catalysed by anthranilate synthase component I: trpE; anthranilate synthase component II: pabA1.
2) Anthranilate => N-(5-Phospho-D-ribosyl)anthranilate. Reaction R01073. No gene is listed for this step.
3) N-(5-Phospho-D-ribosyl)anthranilate <=> 1-(2-Carboxyphenylamino)-1-deoxy-D-ribulose 5-phosphate (R03509, EC 5.3.1.24). Catalysed by indole-3-glycerol phosphate synthase / phosphoribosylanthranilate isomerase: trpC (MHH_c16030).
4) 1-(2-Carboxyphenylamino)-1-deoxy-D-ribulose 5-phosphate => Indoleglycerol phosphate. 1-(2-Carboxyphenylamino)-1-deoxy-D-ribulose 5-phosphate <=> Indoleglycerol phosphate + CO2 + H2O (R03508, EC 4.1.1.48). Catalysed by indole-3-glycerol phosphate synthase / phosphoribosylanthranilate isomerase: trpC.
5) Indoleglycerol phosphate => L-Tryptophan. L-Serine + Indoleglycerol phosphate <=> L-Tryptophan + D-Glyceraldehyde 3-phosphate + H2O (R02722, EC 4.2.1.20). Catalysed by tryptophan synthase alpha chain: trpA (MHH_c17220); tryptophan synthase beta chain: trpB (MHH_c17210).

Phenylalanine biosynthesis, chorismate => phenylpyruvate => phenylalanine (module M00024, partly present):
1) Chorismate <=> Prephenate (R01715, EC 5.4.99.5). Catalysed by chorismate mutase / prephenate dehydratase: pheA (MHH_c11970); chorismate mutase / prephenate dehydrogenase: tyrA (MHH_c27440).
2) Prephenate => Phenylpyruvate. Prephenate <=> Phenylpyruvate + H2O + CO2 (R01373, EC 4.2.1.51). Catalysed by chorismate mutase / prephenate dehydratase: pheA.
3) Phenylpyruvate => L-Phenylalanine. L-Phenylalanine + 2-Oxoglutarate <=> Phenylpyruvate + L-Glutamate (R00694, EC 2.6.1.1, 2.6.1.9). Catalysed by aspartate aminotransferase: aspC (MHH_c20090); histidinol-phosphate aminotransferase: hisC1, hisC2.

Tyrosine biosynthesis, chorismate => HPP => tyrosine (module M00025, partly present):
1) Chorismate => Prephenate. Reaction R01715 (pheA, tyrA), as in step 1 of module M00024.
2) Prephenate => 3-(4-Hydroxyphenyl)pyruvate. Prephenate + NAD+ <=> 3-(4-Hydroxyphenyl)pyruvate + CO2 + NADH + H+ (R01728, EC 1.3.1.12). Catalysed by chorismate mutase / prephenate dehydrogenase: tyrA.
3) 3-(4-Hydroxyphenyl)pyruvate => L-Tyrosine. L-Tyrosine + 2-Oxoglutarate <=> 3-(4-Hydroxyphenyl)pyruvate + L-Glutamate (R00734, EC 2.6.1.1, 2.6.1.9). Catalysed by aspartate aminotransferase: aspC; histidinol-phosphate aminotransferase: hisC1, hisC2.

Isoleucine biosynthesis, pyruvate => 2-oxobutanoate (module M00535, partly present):
1) Pyruvate => (R)-2-Methylmalate. Reaction R07399. No gene is listed for this step.
2) (R)-2-Methylmalate => 2-Methylmaleate. (R)-2-Methylmalate <=> 2-Methylmaleate + H2O (R03896, EC 4.2.1.35). Catalysed by 3-isopropylmalate/(R)-2-methylmalate dehydratase large subunit: leuC (MHH_c10710); 3-isopropylmalate/(R)-2-methylmalate dehydratase small subunit: leuD (MHH_c10700).
3) 2-Methylmaleate => D-erythro-3-Methylmalate. 2-Methylmaleate + H2O <=> D-erythro-3-Methylmalate (R03898, EC 4.2.1.35). Catalysed by 3-isopropylmalate/(R)-2-methylmalate dehydratase large subunit: leuC; 3-isopropylmalate/(R)-2-methylmalate dehydratase small subunit: leuD.
4) D-erythro-3-Methylmalate => 2-Oxobutanoate. 2-Oxobutanoate + CO2 + NADH + H+ <=> D-erythro-3-Methylmalate + NAD+ (R00994, EC 1.1.1.85). Catalysed by 3-isopropylmalate dehydrogenase: leuB (MHH_c18490).

Cysteine biosynthesis, methionine => cysteine (module M00609, partly present):
1) L-Methionine => S-Adenosyl-L-methionine. Orthophosphate + Diphosphate + S-Adenosyl-L-methionine <=> ATP + L-Methionine + H2O (R00177, EC 2.5.1.6). Catalysed by S-adenosylmethionine synthetase: metK (MHH_c13030).
2) S-Adenosyl-L-methionine => S-Adenosyl-L-homocysteine. Reaction R10404. No gene is listed for this step.
3) S-Adenosyl-L-homocysteine => S-Ribosyl-L-homocysteine. S-Adenosyl-L-homocysteine + H2O <=> S-Ribosyl-L-homocysteine + Adenine (R00194, EC 3.2.2.9). Catalysed by adenosylhomocysteine nucleosidase: mtnN (MHH_c03640).
4) S-Ribosyl-L-homocysteine => L-Homocysteine. S-Ribosyl-L-homocysteine <=> (S)-4,5-Dihydroxypentane-2,3-dione + L-Homocysteine (R01291, EC 4.4.1.21). Catalysed by S-ribosylhomocysteine lyase: luxS (MHH_c28910).
5) L-Homocysteine => L-Cystathionine. Reaction R10305. No gene is listed for this step.
6) L-Cystathionine => L-Cysteine. Reaction R01001. No gene is listed for this step.

Formaldehyde assimilation, ribulose monophosphate pathway (module M00345, partly present):
1) D-Ribulose 5-phosphate + Formaldehyde <=> D-arabino-Hex-3-ulose 6-phosphate. Reaction R05338. No gene is listed for this step.
2) D-arabino-Hex-3-ulose 6-phosphate <=> D-Fructose 6-phosphate. Reaction R05339. No gene is listed for this step.
3) D-Fructose 6-phosphate <=> D-Fructose 1,6-bisphosphate. ATP + D-Fructose 6-phosphate <=> ADP + D-Fructose 1,6-bisphosphate (R00756, EC 2.7.1.11). Catalysed by 6-phosphofructokinase 1: pfkA (MHH_c25450).
4) D-Fructose 1,6-bisphosphate <=> D-Glyceraldehyde 3-phosphate. D-Fructose 1,6-bisphosphate <=> Glycerone phosphate + D-Glyceraldehyde 3-phosphate (R01068, EC 4.1.2.13). Catalysed by fructose-bisphosphate aldolase, class II: fbaA (MHH_c27100).

Further reactions:
  N-Acetyl-L-citrulline => L-Citrulline. N-Acetyl-L-citrulline + H2O <=> Acetate + L-Citrulline (R09107, EC 3.5.1.16). Catalysed by acetylornithine deacetylase: argE.
  L-Threonine => 2-Oxobutanoate. L-Threonine <=> 2-Oxobutanoate + Ammonia (R00996, EC 4.3.1.19). Catalysed by threonine dehydratase: ilvA (MHH_c09950).
  O-Phospho-L-homoserine => L-Threonine. O-Phospho-L-homoserine + H2O <=> L-Threonine + Orthophosphate (R01466, EC 4.2.3.1). Catalysed by threonine synthase: thrC (MHH_c09240).
  L-Arogenate => L-Phenylalanine. L-Arogenate <=> L-Phenylalanine + H2O + CO2 (R00691, EC 4.2.1.51). Catalysed by chorismate mutase / prephenate dehydratase: pheA.
  D-Ribose 5-phosphate => 5-Phospho-alpha-D-ribose 1-diphosphate. ATP + D-Ribose 5-phosphate <=> AMP + 5-Phospho-alpha-D-ribose 1-diphosphate (R01049, EC 2.7.6.1). Catalysed by ribose-phosphate pyrophosphokinase: prs (MHH_c22070).
  L-Aspartate 4-semialdehyde => L-2,4-Diaminobutanoate. L-Glutamate + L-Aspartate 4-semialdehyde <=> 2-Oxoglutarate + L-2,4-Diaminobutanoate (R06977, EC 2.6.1.76). Catalysed by diaminobutyrate-2-oxoglutarate transaminase: ectB (MHH_c08830).
  3-Methyl-2-oxobutanoic acid => alpha-Isopropylmalate. alpha-Isopropylmalate + CoA <=> Acetyl-CoA + 3-Methyl-2-oxobutanoic acid + H2O (R01213, EC 2.3.3.13). Catalysed by 2-isopropylmalate synthase: leuA (MHH_c14440).
  alpha-Isopropylmalate => (2R,3S)-3-Isopropylmalate. (2R,3S)-3-Isopropylmalate <=> alpha-Isopropylmalate (R10170, EC 4.2.1.33). Catalysed by 3-isopropylmalate/(R)-2-methylmalate dehydratase large subunit: leuC; 3-isopropylmalate/(R)-2-methylmalate dehydratase small subunit: leuD.
  (2R,3S)-3-Isopropylmalate => 4-Methyl-2-oxopentanoate. (2R,3S)-3-Isopropylmalate + NAD+ <=> 4-Methyl-2-oxopentanoate + CO2 + NADH + H+ (R10052, EC 1.1.1.85). Catalysed by 3-isopropylmalate dehydrogenase: leuB.
  L-Aspartate <=> Oxaloacetate. L-Aspartate + 2-Oxoglutarate <=> Oxaloacetate + L-Glutamate (R00355, EC 2.6.1.1). Catalysed by aspartate aminotransferase: aspC.
  L-Aspartate => L-Asparagine. ATP + L-Aspartate + Ammonia <=> AMP + Diphosphate + L-Asparagine (R00483, EC 6.3.1.1). Catalysed by aspartate--ammonia ligase: asnA (MHH_c05860).
  L-Glutamate => L-Glutamine. ATP + L-Glutamate + Ammonia <=> ADP + Orthophosphate + L-Glutamine (R00253, EC 6.3.1.2). Catalysed by glutamine synthetase: glnA (MHH_c03450).
  Glycine <=> L-Serine. 5,10-Methylenetetrahydrofolate + Glycine + H2O <=> Tetrahydrofolate + L-Serine (R00945, EC 2.1.2.1). Catalysed by glycine hydroxymethyltransferase: glyA (MHH_c28350).
  L-Serine => Pyruvate. L-Serine <=> Pyruvate + Ammonia (R00220, EC 4.3.1.17, 4.3.1.19). Catalysed by L-serine dehydratase: sdaA (MHH_c13760); threonine dehydratase: ilvA.
  2-Oxoglutarate <=> L-Glutamate. L-Alanine + 2-Oxoglutarate <=> Pyruvate + L-Glutamate (R00258, EC 2.6.1.2). Catalysed by alanine-synthesizing transaminase: alaA (MHH_c26730).
  (S)-1-Pyrroline-5-carboxylate => L-Proline. L-Proline + NAD+ <=> (S)-1-Pyrroline-5-carboxylate + NADH + H+ (R01248, EC 1.5.1.2). Catalysed by pyrroline-5-carboxylate reductase: proC.
  O-Phospho-L-serine => L-Cysteine. O-Phospho-L-serine + Hydrogen sulfide <=> L-Cysteine + Orthophosphate (R07274, EC 2.5.1.47). Catalysed by cysteine synthase: cysK.
  L-Histidinol => L-Histidine. L-Histidinol + 2 NAD+ + H2O <=> L-Histidine + 2 NADH + 2 H+ (R01158, EC 1.1.1.23). Catalysed by histidinol dehydrogenase: hisD.
  L-Leucine <=> 4-Methyl-2-oxopentanoate. L-Leucine + 2-Oxoglutarate <=> 4-Methyl-2-oxopentanoate + L-Glutamate (R01090, EC 2.6.1.42). Catalysed by branched-chain amino acid aminotransferase: ilvE.

Modules complete in this genome:
  Valine/isoleucine biosynthesis, pyruvate => valine / 2-oxobutanoate => isoleucine (M00019)
  Serine biosynthesis, glycerate-3P => serine (M00020)
  Cysteine biosynthesis, serine => cysteine (M00021)
  Shikimate pathway, phosphoenolpyruvate + erythrose-4P => chorismate (M00022)
  Histidine biosynthesis, PRPP => histidine (M00026)
  Ornithine biosynthesis, glutamate => ornithine (M00028)
  Citrate cycle, first carbon oxidation, oxaloacetate => 2-oxoglutarate (M00010)
  Glycolysis, core module involving three-carbon compounds (M00002)
  PRPP biosynthesis, ribose-5P => PRPP (M00005)
  Pentose phosphate pathway, non-oxidative phase, fructose-6P => ribose-5P (M00007)
  Proline biosynthesis, glutamate => proline (M00015)
  Lysine biosynthesis, succinyl-DAP pathway, aspartate => lysine (M00016)
  Methionine biosynthesis, aspartate => homoserine => methionine (M00017)
  Threonine biosynthesis, aspartate => homoserine => threonine (M00018)
  Isoleucine biosynthesis, threonine => 2-oxobutanoate => isoleucine (M00570)
  Leucine biosynthesis, 2-oxoisovalerate => 2-oxoisocaproate (M00432)
  Arginine biosynthesis, ornithine => arginine (M00844)
